Pathway: Phosphotransferase system (PTS) - Acinetobacter baumannii AB031
KEGG pathway abaa02060
Organism: Acinetobacter baumannii AB031 (Prokaryotes > Bacteria > other Gammaproteobacteria > Acinetobacter)
Projected from a reference pathway through KEGG orthologs, so not all of it need apply to this organism.
Class: Environmental Information Processing > Membrane transport

Interactions and regulation (reference wiring, genes placed by orthology)
- Key: -> activation, -| inhibition, => induced expression, =| repressed expression, --- binding, -+- dissociation, ..> indirect effect, -/- lost interaction, ... state change.
- IX88_11920 [fruB] -> IX88_11930 [fruA] (phosphorylation)
- IX88_11925 [fruK] is linked to beta-D-Fructose 1,6-bisphosphate (relation type not given)
- IX88_04345 [ptsP] -> IX88_05145 [ptsO] (phosphorylation)

Genes
- IX88_11920: PTS fructose transporter subunit IIA [K23993; EC 2.7.3.9, 2.7.1.202]
- IX88_11930: PTS fructose transporter subunit IIBC [K02770; EC 2.7.1.202]
- IX88_11925: 1-phosphofructokinase [K00882; EC 2.7.1.56]
- IX88_04345: phosphoenolpyruvate-protein phosphotransferase [K08484; EC 2.7.3.9]
- IX88_05145: phosphocarrier protein HPr [K08485]
